One subsystem of Path2Models BMID000000141069, a genome-scale metabolic model of Salmonella enterica subsp. arizonae serovar 62:z4,z23:- str. RSK2980: 3 reactions and 8 genes.
The model assigns no subsystems; reactions are grouped by the KEGG pathway of their KEGG reaction, so a group may be only a fragment of its pathway. Arrows are two-way because the pipeline did not curate directions.

reaction | equation | compartment | EC | gene rule | PMID
chorismate hydroxymutase | chorismate(2-) ⇌ isochorismate(2-) | intracellular | 5.4.4.2, 5.4.99.6 | SARI_00589 or SARI_02341 or MetaCyc_GH9O_669_MONOMER or MetaCyc_GH9O_2961_MONOMER | -
Isochorismate pyruvate-hydrolase | H2O + isochorismate(2-) ⇌ 2,3-dihydroxy-2,3-dihydrobenzoate + pyruvate | intracellular | 3.3.2.1 | SARI_02339 or MetaCyc_GH9O_2959_MONOMER | -
2,3-dihydro-2,3-dihydroxybenzoate:NAD+ oxidoreductase | H(+) + NADH(2-) + 2,3-dihydroxybenzoate ⇌ 2,3-dihydroxy-2,3-dihydrobenzoate + NAD(+) | intracellular | 1.3.1.28 | SARI_02338 or MetaCyc_GH9O_2958_MONOMER | -

Subsystem: Biosynthesis of siderophore group nonribosomal peptides